# Cardiolipin Biosynthesis CL(11:0/i-13:0/20:0/i-24:0) (SMP0187286)

Organism: Homo sapiens
Category: Metabolite Pathway / Metabolic

## Description
Cardiolipin (CL) is an important component of the inner mitochondrial membrane where it constitutes about 20% of the total lipid composition. It is essential for the optimal function of numerous enzymes that are involved in mitochondrial energy metabolism (Wikipedia). Cardiolipin biosynthesis occurs mainly in the mitochondria, but there also exists an alternative synthesis route for CDP-diacylglycerol that takes place in the endoplasmic reticulum. This second route may supplement this pathway. All membrane-localized enzymes are coloured dark green in the image. First, dihydroxyacetone phosphate (or glycerone phosphate) from glycolysis is used by the cytosolic enzyme glycerol-3-phosphate dehydrogenase [NAD(+)] to synthesize sn-glycerol 3-phosphate. Second, the mitochondrial outer membrane enzyme glycerol-3-phosphate acyltransferase esterifies an acyl-group to the sn-1 position of sn-glycerol 3-phosphate to form 1-acyl-sn-glycerol 3-phosphate (lysophosphatidic acid or LPA). Third, the enzyme 1-acyl-sn-glycerol-3-phosphate acyltransferase converts LPA into phosphatidic acid (PA or 1,2-diacyl-sn-glycerol 3-phosphate) by esterifying an acyl-group to the sn-2 position of the glycerol backbone. PA is then transferred to the inner mitochondrial membrane to continue cardiolipin synthesis. Fourth, magnesium-dependent phosphatidate cytidylyltransferase catalyzes the conversion of PA into CDP-diacylglycerol. Fifth, CDP-diacylglycerol--glycerol-3-phosphate 3-phosphatidyltransferase synthesizes phosphatidylglycerophosphate (PGP). Sixth, phosphatidylglycerophosphatase and protein-tyrosine phosphatase dephosphorylates PGP to form phosphatidylglycerol (PG). Last, cardiolipin synthase catalyzes the synthesis of cardiolipin by transferring a phosphatidyl group from a second CDP-diacylglycerol to PG. It requires a divalent metal cation cofactor.

## References
PMID 16678169, PMID 21173190, PMID 22409430, PMID 18238778, PMID 16460752, PMID 24549054, PMID 7772607, PMID 14702039, PMID 17974005